One subsystem of Generic genome-scale metabolic model of Homo sapiens (QuantitativeBiology/ai-hackathon-humangem), a genome-scale metabolic model of Homo sapiens: 48 reactions and 11 genes (part 2 of 2).

34. 1-acylglycerol-3P-LD-PS pool (liver tissue) formation
   0.0005 1-acylglycerol-3P-10,13,16,19-doco + 0.0005 1-acylglycerol-3P-10,13,16-docosa + 0.0005 1-acylglycerol-3P-10-heptade + 0.0005 1-acylglycerol-3P-11,14,17-eico + 0.0005 1-acylglycerol-3P-11,14-eicosa + 0.0005 1-acylglycerol-3P-11-docose + 0.0005 1-acylglycerol-3P-11-eico + 0.0005 1-acylglycerol-3P-12,15,18,21-tetra + 0.0005 1-acylglycerol-3P-13,16,19-doco + 0.0005 1-acylglycerol-3P-13,16-docosa + 0.0005 1-acylglycerol-3P-13-docose + 0.0005 1-acylglycerol-3P-13-eicose + 0.0005 1-acylglycerol-3P-13-octade + 0.0005 1-acylglycerol-3P-15-tetra + 0.0931 1-acylglycerol-3P-4,7,10,13,16,19-doco + 0.0055 1-acylglycerol-3P-4,7,10,13,16-docosa + 0.0286 1-acylglycerol-3P-5,8,11,14,17-eico + 0.0005 1-acylglycerol-3P-5,8,11-eico + 0.0005 1-acylglycerol-3P-5-tetrade + 0.0005 1-acylglycerol-3P-6,9,12,15,18,21-tetra + 0.0005 1-acylglycerol-3P-6,9,12,15,18-tetraco + 0.0025 1-acylglycerol-3P-6,9,12,15-octa + 0.0005 1-acylglycerol-3P-6,9-octa + 0.0329 1-acylglycerol-3P-7,10,13,16,19-docosa + 0.0043 1-acylglycerol-3P-7,10,13,16-docosa + 0.0058 1-acylglycerol-3P-7-hexade + 0.0005 1-acylglycerol-3P-7-octade + 0.0005 1-acylglycerol-3P-7-tetrade + 0.0174 1-acylglycerol-3P-8,11,14,17-eico + 0.0005 1-acylglycerol-3P-8,11-eico + 0.0005 1-acylglycerol-3P-9,12,15,18,21-tetra + 0.0005 1-acylglycerol-3P-9,12,15,18-tetraco + 0.0005 1-acylglycerol-3P-9-eicose + 0.0005 1-acylglycerol-3P-9-heptade + 0.0005 1-acylglycerol-3P-9-octade + 0.0005 1-acylglycerol-3P-9-tetrade + 0.2005 1-acylglycerol-3P-arach + 0.0131 1-acylglycerol-3P-cis-vac + 0.0089 1-acylglycerol-3P-dihomo-gamma + 0.0005 1-acylglycerol-3P-docosa + 0.0005 1-acylglycerol-3P-eico + 0.0011 1-acylglycerol-3P-gamma-lin + 0.0005 1-acylglycerol-3P-heneico + 0.0005 1-acylglycerol-3P-heptade + 0.0005 1-acylglycerol-3P-hexacosa + 0.0005 1-acylglycerol-3P-hexecose + 0.0005 1-acylglycerol-3P-laur + 0.0177 1-acylglycerol-3P-lin + 0.0035 1-acylglycerol-3P-linolen + 0.0055 1-acylglycerol-3P-myrist + 0.0005 1-acylglycerol-3P-nanode + 0.0323 1-acylglycerol-3P-ol + 0.0337 1-acylglycerol-3P-palm + 0.0005 1-acylglycerol-3P-palmn + 0.0005 1-acylglycerol-3P-pentade + 0.4731 1-acylglycerol-3P-stea + 0.0005 1-acylglycerol-3P-tetraco + 0.0005 1-acylglycerol-3P-trico + 0.0005 1-acylglycerol-3P-tridec => 1-acylglycerol-3P-LD-PS pool (liver tissue)  (cytosol)
   Evidence: PMID 16137926

35. 1-acylglycerol-3P-LD-PI pool (liver tissue) formation
   0.0005 1-acylglycerol-3P-10,13,16,19-doco + 0.0005 1-acylglycerol-3P-10,13,16-docosa + 0.0005 1-acylglycerol-3P-10-heptade + 0.0005 1-acylglycerol-3P-11,14,17-eico + 0.0005 1-acylglycerol-3P-11,14-eicosa + 0.0005 1-acylglycerol-3P-11-docose + 0.0005 1-acylglycerol-3P-11-eico + 0.0005 1-acylglycerol-3P-12,15,18,21-tetra + 0.0005 1-acylglycerol-3P-13,16,19-doco + 0.0005 1-acylglycerol-3P-13,16-docosa + 0.0005 1-acylglycerol-3P-13-docose + 0.0005 1-acylglycerol-3P-13-eicose + 0.0005 1-acylglycerol-3P-13-octade + 0.0005 1-acylglycerol-3P-15-tetra + 0.0269 1-acylglycerol-3P-4,7,10,13,16,19-doco + 0.0124 1-acylglycerol-3P-4,7,10,13,16-docosa + 0.0043 1-acylglycerol-3P-5,8,11,14,17-eico + 0.0005 1-acylglycerol-3P-5,8,11-eico + 0.0005 1-acylglycerol-3P-5-tetrade + 0.0005 1-acylglycerol-3P-6,9,12,15,18,21-tetra + 0.0005 1-acylglycerol-3P-6,9,12,15,18-tetraco + 0.0027 1-acylglycerol-3P-6,9,12,15-octa + 0.0005 1-acylglycerol-3P-6,9-octa + 0.0101 1-acylglycerol-3P-7,10,13,16,19-docosa + 0.0031 1-acylglycerol-3P-7,10,13,16-docosa + 0.0053 1-acylglycerol-3P-7-hexade + 0.0005 1-acylglycerol-3P-7-octade + 0.0005 1-acylglycerol-3P-7-tetrade + 0.0179 1-acylglycerol-3P-8,11,14,17-eico + 0.0005 1-acylglycerol-3P-8,11-eico + 0.0005 1-acylglycerol-3P-9,12,15,18,21-tetra + 0.0005 1-acylglycerol-3P-9,12,15,18-tetraco + 0.0005 1-acylglycerol-3P-9-eicose + 0.0005 1-acylglycerol-3P-9-heptade + 0.0005 1-acylglycerol-3P-9-octade + 0.0005 1-acylglycerol-3P-9-tetrade + 0.2118 1-acylglycerol-3P-arach + 0.0266 1-acylglycerol-3P-cis-vac + 0.0228 1-acylglycerol-3P-dihomo-gamma + 0.0005 1-acylglycerol-3P-docosa + 0.0005 1-acylglycerol-3P-eico + 0.0012 1-acylglycerol-3P-gamma-lin + 0.0005 1-acylglycerol-3P-heneico + 0.0005 1-acylglycerol-3P-heptade + 0.0005 1-acylglycerol-3P-hexacosa + 0.0005 1-acylglycerol-3P-hexecose + 0.0005 1-acylglycerol-3P-laur + 0.0678 1-acylglycerol-3P-lin + 0.0019 1-acylglycerol-3P-linolen + 0.0056 1-acylglycerol-3P-myrist + 0.0005 1-acylglycerol-3P-nanode + 0.136 1-acylglycerol-3P-ol + 0.0678 1-acylglycerol-3P-palm + 0.0005 1-acylglycerol-3P-palmn + 0.0005 1-acylglycerol-3P-pentade + 0.3553 1-acylglycerol-3P-stea + 0.0005 1-acylglycerol-3P-tetraco + 0.0005 1-acylglycerol-3P-trico + 0.0005 1-acylglycerol-3P-tridec => 1-acylglycerol-3P-LD-PI pool (liver tissue)  (cytosol)
   Evidence: PMID 16137927

36. 1-acylglycerol-3P-LD-SM pool (liver tissue) formation
   0.002 1-acylglycerol-3P-10,13,16,19-doco + 0.002 1-acylglycerol-3P-10,13,16-docosa + 0.002 1-acylglycerol-3P-10-heptade + 0.002 1-acylglycerol-3P-11,14,17-eico + 0.002 1-acylglycerol-3P-11,14-eicosa + 0.002 1-acylglycerol-3P-11-docose + 0.002 1-acylglycerol-3P-11-eico + 0.002 1-acylglycerol-3P-12,15,18,21-tetra + 0.002 1-acylglycerol-3P-13,16,19-doco + 0.002 1-acylglycerol-3P-13,16-docosa + 0.002 1-acylglycerol-3P-13-docose + 0.002 1-acylglycerol-3P-13-eicose + 0.002 1-acylglycerol-3P-13-octade + 0.002 1-acylglycerol-3P-15-tetra + 0.003 1-acylglycerol-3P-4,7,10,13,16,19-doco + 0.002 1-acylglycerol-3P-4,7,10,13,16-docosa + 0.0068 1-acylglycerol-3P-5,8,11,14,17-eico + 0.002 1-acylglycerol-3P-5,8,11-eico + 0.002 1-acylglycerol-3P-5-tetrade + 0.002 1-acylglycerol-3P-6,9,12,15,18,21-tetra + 0.002 1-acylglycerol-3P-6,9,12,15,18-tetraco + 0.002 1-acylglycerol-3P-6,9,12,15-octa + 0.002 1-acylglycerol-3P-6,9-octa + 0.002 1-acylglycerol-3P-7,10,13,16,19-docosa + 0.002 1-acylglycerol-3P-7,10,13,16-docosa + 0.0358 1-acylglycerol-3P-7-hexade + 0.002 1-acylglycerol-3P-7-octade + 0.002 1-acylglycerol-3P-7-tetrade + 0.002 1-acylglycerol-3P-8,11,14,17-eico + 0.002 1-acylglycerol-3P-8,11-eico + 0.002 1-acylglycerol-3P-9,12,15,18,21-tetra + 0.002 1-acylglycerol-3P-9,12,15,18-tetraco + 0.002 1-acylglycerol-3P-9-eicose + 0.002 1-acylglycerol-3P-9-heptade + 0.002 1-acylglycerol-3P-9-octade + 0.002 1-acylglycerol-3P-9-tetrade + 0.0136 1-acylglycerol-3P-arach + 0.0453 1-acylglycerol-3P-cis-vac + 0.002 1-acylglycerol-3P-dihomo-gamma + 0.002 1-acylglycerol-3P-docosa + 0.002 1-acylglycerol-3P-eico + 0.002 1-acylglycerol-3P-gamma-lin + 0.002 1-acylglycerol-3P-heneico + 0.002 1-acylglycerol-3P-heptade + 0.002 1-acylglycerol-3P-hexacosa + 0.002 1-acylglycerol-3P-hexecose + 0.002 1-acylglycerol-3P-laur + 0.025 1-acylglycerol-3P-lin + 0.0075 1-acylglycerol-3P-linolen + 0.011 1-acylglycerol-3P-myrist + 0.002 1-acylglycerol-3P-nanode + 0.061 1-acylglycerol-3P-ol + 0.557 1-acylglycerol-3P-palm + 0.002 1-acylglycerol-3P-palmn + 0.002 1-acylglycerol-3P-pentade + 0.138 1-acylglycerol-3P-stea + 0.002 1-acylglycerol-3P-tetraco + 0.002 1-acylglycerol-3P-trico + 0.002 1-acylglycerol-3P-tridec => 1-acylglycerol-3P-LD-SM pool (liver tissue)  (cytosol)
   Evidence: PMID 16137928

37. 1-acylglycerol-3P-bile-PC pool formation
   0.0001 1-acylglycerol-3P-10,13,16,19-doco + 0.0001 1-acylglycerol-3P-10,13,16-docosa + 0.0001 1-acylglycerol-3P-10-heptade + 0.0001 1-acylglycerol-3P-11,14,17-eico + 0.0001 1-acylglycerol-3P-11,14-eicosa + 0.0001 1-acylglycerol-3P-11-docose + 0.0001 1-acylglycerol-3P-11-eico + 0.0001 1-acylglycerol-3P-12,15,18,21-tetra + 0.0001 1-acylglycerol-3P-13,16,19-doco + 0.0001 1-acylglycerol-3P-13,16-docosa + 0.0001 1-acylglycerol-3P-13-docose + 0.0001 1-acylglycerol-3P-13-eicose + 0.0001 1-acylglycerol-3P-13-octade + 0.0001 1-acylglycerol-3P-15-tetra + 0.0081 1-acylglycerol-3P-4,7,10,13,16,19-doco + 0.0016 1-acylglycerol-3P-4,7,10,13,16-docosa + 0.0003 1-acylglycerol-3P-5,8,11,14,17-eico + 0.0001 1-acylglycerol-3P-5,8,11-eico + 0.0001 1-acylglycerol-3P-5-tetrade + 0.0001 1-acylglycerol-3P-6,9,12,15,18,21-tetra + 0.0001 1-acylglycerol-3P-6,9,12,15,18-tetraco + 0.0025 1-acylglycerol-3P-6,9,12,15-octa + 0.0001 1-acylglycerol-3P-6,9-octa + 0.0018 1-acylglycerol-3P-7,10,13,16,19-docosa + 0.0032 1-acylglycerol-3P-7,10,13,16-docosa + 0.0229 1-acylglycerol-3P-7-hexade + 0.0001 1-acylglycerol-3P-7-octade + 0.0001 1-acylglycerol-3P-7-tetrade + 0.0001 1-acylglycerol-3P-8,11,14,17-eico + 0.0001 1-acylglycerol-3P-8,11-eico + 0.0001 1-acylglycerol-3P-9,12,15,18,21-tetra + 0.0001 1-acylglycerol-3P-9,12,15,18-tetraco + 0.0001 1-acylglycerol-3P-9-eicose + 0.0001 1-acylglycerol-3P-9-heptade + 0.0001 1-acylglycerol-3P-9-octade + 0.0001 1-acylglycerol-3P-9-tetrade + 0.0521 1-acylglycerol-3P-arach + 0.0217 1-acylglycerol-3P-cis-vac + 0.0023 1-acylglycerol-3P-dihomo-gamma + 0.0001 1-acylglycerol-3P-docosa + 0.0001 1-acylglycerol-3P-eico + 0.003 1-acylglycerol-3P-gamma-lin + 0.0001 1-acylglycerol-3P-heneico + 0.0001 1-acylglycerol-3P-heptade + 0.0001 1-acylglycerol-3P-hexacosa + 0.0001 1-acylglycerol-3P-hexecose + 0.0001 1-acylglycerol-3P-laur + 0.281 1-acylglycerol-3P-lin + 0.0119 1-acylglycerol-3P-linolen + 0.0024 1-acylglycerol-3P-myrist + 0.0001 1-acylglycerol-3P-nanode + 0.4226 1-acylglycerol-3P-ol + 0.12 1-acylglycerol-3P-palm + 0.0001 1-acylglycerol-3P-palmn + 0.0001 1-acylglycerol-3P-pentade + 0.0384 1-acylglycerol-3P-stea + 0.0001 1-acylglycerol-3P-tetraco + 0.0001 1-acylglycerol-3P-trico + 0.0001 1-acylglycerol-3P-tridec => 1-acylglycerol-3P-bile-PC pool  (cytosol)
   Evidence: PMID 3111757

38. acyl-CoA pool formation and breakdown
   acyl-CoA pool <=> 0.0004 (10Z)-heptadecenoyl-CoA + 0.0004 (11Z)-docosenoyl-CoA + 0.0004 (11Z)-eicosenoyl-CoA + 0.0004 (11Z,14Z)-eicosadienoyl-CoA + 0.0004 (11Z,14Z,17Z)-eicosatrienoyl-CoA + 0.0004 (13Z)-docosenoyl-CoA + 0.0004 (13Z)-eicosenoyl-CoA + 0.0004 (13Z)-octadecenoyl-CoA + 0.0004 (13Z,16Z)-docosadienoyl-CoA + 0.0004 (15Z)-tetracosenoyl-CoA + 0.0038 (4Z,7Z,10Z,13Z,16Z)-docosapentaenoyl-CoA + 0.0278 (4Z,7Z,10Z,13Z,16Z,19Z)-docosahexaenoyl-CoA + 0.0004 (5Z,8Z,11Z)-eicosatrienoyl-CoA + 0.0116 (5Z,8Z,11Z,14Z,17Z)-eicosapentaenoyl-CoA + 0.0004 (6Z,9Z)-octadecadienoyl-CoA + 0.0025 (6Z,9Z,12Z,15Z)-octadecatetraenoyl-CoA + 0.0004 (6Z,9Z,12Z,15Z,18Z)-tetracosapentaenoyl-CoA + 0.0004 (6Z,9Z,12Z,15Z,18Z,21Z)-tetracosahexaenoyl-CoA + 0.0004 (7Z)-octadecenoyl-CoA + 0.0004 (7Z)-tetradecenoyl-CoA + 0.0014 (7Z,10Z,13Z,16Z)-docosatetraenoyl-CoA + 0.0059 (7Z,10Z,13Z,16Z,19Z)-docosapentaenoyl-CoA + 0.0004 (8Z,11Z)-eicosadienoyl-CoA + 0.0115 (8Z,11Z,14Z,17Z)-eicosatetraenoyl-CoA + 0.0004 (9E)-octadecenoyl-CoA + 0.0004 (9E)-tetradecenoyl-CoA + 0.0004 (9Z,12Z,15Z,18Z)-tetracosatetraenoyl-CoA + 0.0004 (9Z,12Z,15Z,18Z,21Z)-tetracosapentaenoyl-CoA + 0.0004 10,13,16,19-docosatetraenoyl-CoA + 0.0004 10,13,16-docosatrienoyl-CoA + 0.0004 12,15,18,21-tetracosatetraenoyl-CoA + 0.0004 13,16,19-docosatrienoyl-CoA + 0.0004 5-tetradecenoyl-CoA + 0.0004 7-hexadecenoyl-CoA + 0.0004 9-eicosenoyl-CoA + 0.0004 9-heptadecenoyl-CoA + 0.1083 arachidonoyl-CoA + 0.025 cis-vaccenoyl-CoA + 0.0215 dihomo-gamma-linolenoyl-CoA + 0.0004 docosanoyl-CoA + 0.0004 eicosanoyl-CoA + 0.0029 gamma-linolenoyl-CoA + 0.0004 heneicosanoyl-CoA + 0.0004 heptadecanoyl-CoA + 0.0004 hexacosanoyl-CoA + 0.0004 hexacosenoyl-CoA + 0.0004 lauroyl-CoA + 0.0084 linolenoyl-CoA + 0.1915 linoleoyl-CoA + 0.0133 myristoyl-CoA + 0.0004 nonadecanoyl-CoA + 0.1545 oleoyl-CoA + 0.0219 palmitoleoyl-CoA + 0.222 palmitoyl-CoA + 0.0004 pentadecanoyl-CoA + 0.1498 stearoyl-CoA + 0.0004 tetracosanoyl-CoA + 0.0004 tricosanoyl-CoA + 0.0004 tridecanoyl-CoA  (cytosol)

39. acyl-CoA-CL pool (liver tissue) formation
   0.0001 (10Z)-heptadecenoyl-CoA + 0.0001 (11Z)-docosenoyl-CoA + 0.0001 (11Z)-eicosenoyl-CoA + 0.0001 (11Z,14Z)-eicosadienoyl-CoA + 0.0001 (11Z,14Z,17Z)-eicosatrienoyl-CoA + 0.0001 (13Z)-docosenoyl-CoA + 0.0001 (13Z)-eicosenoyl-CoA + 0.0001 (13Z)-octadecenoyl-CoA + 0.0001 (13Z,16Z)-docosadienoyl-CoA + 0.0001 (15Z)-tetracosenoyl-CoA + 0.0008 (4Z,7Z,10Z,13Z,16Z)-docosapentaenoyl-CoA + 0.0268 (4Z,7Z,10Z,13Z,16Z,19Z)-docosahexaenoyl-CoA + 0.0001 (5Z,8Z,11Z)-eicosatrienoyl-CoA + 0.0068 (5Z,8Z,11Z,14Z,17Z)-eicosapentaenoyl-CoA + 0.0001 (6Z,9Z)-octadecadienoyl-CoA + 0.0024 (6Z,9Z,12Z,15Z)-octadecatetraenoyl-CoA + 0.0001 (6Z,9Z,12Z,15Z,18Z)-tetracosapentaenoyl-CoA + 0.0001 (6Z,9Z,12Z,15Z,18Z,21Z)-tetracosahexaenoyl-CoA + 0.0001 (7Z)-octadecenoyl-CoA + 0.0001 (7Z)-tetradecenoyl-CoA + 0.0008 (7Z,10Z,13Z,16Z)-docosatetraenoyl-CoA + 0.0053 (7Z,10Z,13Z,16Z,19Z)-docosapentaenoyl-CoA + 0.0001 (8Z,11Z)-eicosadienoyl-CoA + 0.0001 (8Z,11Z,14Z,17Z)-eicosatetraenoyl-CoA + 0.0001 (9E)-octadecenoyl-CoA + 0.0001 (9E)-tetradecenoyl-CoA + 0.0001 (9Z,12Z,15Z,18Z)-tetracosatetraenoyl-CoA + 0.0001 (9Z,12Z,15Z,18Z,21Z)-tetracosapentaenoyl-CoA + 0.0001 10,13,16,19-docosatetraenoyl-CoA + 0.0001 10,13,16-docosatrienoyl-CoA + 0.0001 12,15,18,21-tetracosatetraenoyl-CoA + 0.0001 13,16,19-docosatrienoyl-CoA + 0.0001 5-tetradecenoyl-CoA + 0.0288 7-hexadecenoyl-CoA + 0.0001 9-eicosenoyl-CoA + 0.0001 9-heptadecenoyl-CoA + 0.0544 arachidonoyl-CoA + 0.0241 cis-vaccenoyl-CoA + 0.0091 dihomo-gamma-linolenoyl-CoA + 0.0001 docosanoyl-CoA + 0.0001 eicosanoyl-CoA + 0.0048 gamma-linolenoyl-CoA + 0.0001 heneicosanoyl-CoA + 0.0001 heptadecanoyl-CoA + 0.0001 hexacosanoyl-CoA + 0.0001 hexacosenoyl-CoA + 0.0001 lauroyl-CoA + 0.0031 linolenoyl-CoA + 0.16 linoleoyl-CoA + 0.0174 myristoyl-CoA + 0.0001 nonadecanoyl-CoA + 0.2632 oleoyl-CoA + 0.0001 palmitoleoyl-CoA + 0.27 palmitoyl-CoA + 0.0001 pentadecanoyl-CoA + 0.118 stearoyl-CoA + 0.0001 tetracosanoyl-CoA + 0.0001 tricosanoyl-CoA + 0.0001 tridecanoyl-CoA => acyl-CoA-CL pool (liver tissue)  (cytosol)
   Evidence: PMID 1550861

40. acyl-CoA-LD-TG2 pool (liver tissue) formation
   0.0001 (10Z)-heptadecenoyl-CoA + 0.0001 (11Z)-docosenoyl-CoA + 0.0001 (11Z)-eicosenoyl-CoA + 0.0001 (11Z,14Z)-eicosadienoyl-CoA + 0.0001 (11Z,14Z,17Z)-eicosatrienoyl-CoA + 0.0001 (13Z)-docosenoyl-CoA + 0.0001 (13Z)-eicosenoyl-CoA + 0.0001 (13Z)-octadecenoyl-CoA + 0.0001 (13Z,16Z)-docosadienoyl-CoA + 0.0001 (15Z)-tetracosenoyl-CoA + 0.0016 (4Z,7Z,10Z,13Z,16Z)-docosapentaenoyl-CoA + 0.0081 (4Z,7Z,10Z,13Z,16Z,19Z)-docosahexaenoyl-CoA + 0.0001 (5Z,8Z,11Z)-eicosatrienoyl-CoA + 0.0003 (5Z,8Z,11Z,14Z,17Z)-eicosapentaenoyl-CoA + 0.0001 (6Z,9Z)-octadecadienoyl-CoA + 0.0025 (6Z,9Z,12Z,15Z)-octadecatetraenoyl-CoA + 0.0001 (6Z,9Z,12Z,15Z,18Z)-tetracosapentaenoyl-CoA + 0.0001 (6Z,9Z,12Z,15Z,18Z,21Z)-tetracosahexaenoyl-CoA + 0.0001 (7Z)-octadecenoyl-CoA + 0.0001 (7Z)-tetradecenoyl-CoA + 0.0032 (7Z,10Z,13Z,16Z)-docosatetraenoyl-CoA + 0.0018 (7Z,10Z,13Z,16Z,19Z)-docosapentaenoyl-CoA + 0.0001 (8Z,11Z)-eicosadienoyl-CoA + 0.0001 (8Z,11Z,14Z,17Z)-eicosatetraenoyl-CoA + 0.0001 (9E)-octadecenoyl-CoA + 0.0001 (9E)-tetradecenoyl-CoA + 0.0001 (9Z,12Z,15Z,18Z)-tetracosatetraenoyl-CoA + 0.0001 (9Z,12Z,15Z,18Z,21Z)-tetracosapentaenoyl-CoA + 0.0001 10,13,16,19-docosatetraenoyl-CoA + 0.0001 10,13,16-docosatrienoyl-CoA + 0.0001 12,15,18,21-tetracosatetraenoyl-CoA + 0.0001 13,16,19-docosatrienoyl-CoA + 0.0001 5-tetradecenoyl-CoA + 0.0229 7-hexadecenoyl-CoA + 0.0001 9-eicosenoyl-CoA + 0.0001 9-heptadecenoyl-CoA + 0.0521 arachidonoyl-CoA + 0.0217 cis-vaccenoyl-CoA + 0.0023 dihomo-gamma-linolenoyl-CoA + 0.0001 docosanoyl-CoA + 0.0001 eicosanoyl-CoA + 0.003 gamma-linolenoyl-CoA + 0.0001 heneicosanoyl-CoA + 0.0001 heptadecanoyl-CoA + 0.0001 hexacosanoyl-CoA + 0.0001 hexacosenoyl-CoA + 0.0001 lauroyl-CoA + 0.0119 linolenoyl-CoA + 0.281 linoleoyl-CoA + 0.0024 myristoyl-CoA + 0.0001 nonadecanoyl-CoA + 0.4226 oleoyl-CoA + 0.0001 palmitoleoyl-CoA + 0.12 palmitoyl-CoA + 0.0001 pentadecanoyl-CoA + 0.0384 stearoyl-CoA + 0.0001 tetracosanoyl-CoA + 0.0001 tricosanoyl-CoA + 0.0001 tridecanoyl-CoA => acyl-CoA-LD-TG2 pool (liver tissue)  (cytosol)
   Evidence: PMID 16137923

41. acyl-CoA-LD-TG3 pool (liver tissue) formation
   0.0001 (10Z)-heptadecenoyl-CoA + 0.0001 (11Z)-docosenoyl-CoA + 0.0001 (11Z)-eicosenoyl-CoA + 0.0001 (11Z,14Z)-eicosadienoyl-CoA + 0.0001 (11Z,14Z,17Z)-eicosatrienoyl-CoA + 0.0001 (13Z)-docosenoyl-CoA + 0.0001 (13Z)-eicosenoyl-CoA + 0.0001 (13Z)-octadecenoyl-CoA + 0.0001 (13Z,16Z)-docosadienoyl-CoA + 0.0001 (15Z)-tetracosenoyl-CoA + 0.0011 (4Z,7Z,10Z,13Z,16Z)-docosapentaenoyl-CoA + 0.0221 (4Z,7Z,10Z,13Z,16Z,19Z)-docosahexaenoyl-CoA + 0.0001 (5Z,8Z,11Z)-eicosatrienoyl-CoA + 0.0035 (5Z,8Z,11Z,14Z,17Z)-eicosapentaenoyl-CoA + 0.0001 (6Z,9Z)-octadecadienoyl-CoA + 0.0026 (6Z,9Z,12Z,15Z)-octadecatetraenoyl-CoA + 0.0001 (6Z,9Z,12Z,15Z,18Z)-tetracosapentaenoyl-CoA + 0.0001 (6Z,9Z,12Z,15Z,18Z,21Z)-tetracosahexaenoyl-CoA + 0.0001 (7Z)-octadecenoyl-CoA + 0.0001 (7Z)-tetradecenoyl-CoA + 0.0022 (7Z,10Z,13Z,16Z)-docosatetraenoyl-CoA + 0.0038 (7Z,10Z,13Z,16Z,19Z)-docosapentaenoyl-CoA + 0.0001 (8Z,11Z)-eicosadienoyl-CoA + 0.0001 (8Z,11Z,14Z,17Z)-eicosatetraenoyl-CoA + 0.0001 (9E)-octadecenoyl-CoA + 0.0001 (9E)-tetradecenoyl-CoA + 0.0001 (9Z,12Z,15Z,18Z)-tetracosatetraenoyl-CoA + 0.0001 (9Z,12Z,15Z,18Z,21Z)-tetracosapentaenoyl-CoA + 0.0001 10,13,16,19-docosatetraenoyl-CoA + 0.0001 10,13,16-docosatrienoyl-CoA + 0.0001 12,15,18,21-tetracosatetraenoyl-CoA + 0.0001 13,16,19-docosatrienoyl-CoA + 0.0001 5-tetradecenoyl-CoA + 0.014 7-hexadecenoyl-CoA + 0.0001 9-eicosenoyl-CoA + 0.0001 9-heptadecenoyl-CoA + 0.0264 arachidonoyl-CoA + 0.0194 cis-vaccenoyl-CoA + 0.0141 dihomo-gamma-linolenoyl-CoA + 0.0001 docosanoyl-CoA + 0.0001 eicosanoyl-CoA + 0.0081 gamma-linolenoyl-CoA + 0.0001 heneicosanoyl-CoA + 0.0001 heptadecanoyl-CoA + 0.0001 hexacosanoyl-CoA + 0.0001 hexacosenoyl-CoA + 0.0001 lauroyl-CoA + 0.0023 linolenoyl-CoA + 0.278 linoleoyl-CoA + 0.003 myristoyl-CoA + 0.0001 nonadecanoyl-CoA + 0.4519 oleoyl-CoA + 0.0001 palmitoleoyl-CoA + 0.0849 palmitoyl-CoA + 0.0001 pentadecanoyl-CoA + 0.0584 stearoyl-CoA + 0.0001 tetracosanoyl-CoA + 0.0001 tricosanoyl-CoA + 0.0001 tridecanoyl-CoA => acyl-CoA-LD-TG3 pool (liver tissue)  (cytosol)
   Evidence: PMID 16137924

42. acyl-CoA-LD-PC pool (liver tissue) formation
   0.0005 (10Z)-heptadecenoyl-CoA + 0.0005 (11Z)-docosenoyl-CoA + 0.0005 (11Z)-eicosenoyl-CoA + 0.0005 (11Z,14Z)-eicosadienoyl-CoA + 0.0005 (11Z,14Z,17Z)-eicosatrienoyl-CoA + 0.0005 (13Z)-docosenoyl-CoA + 0.0005 (13Z)-eicosenoyl-CoA + 0.0005 (13Z)-octadecenoyl-CoA + 0.0005 (13Z,16Z)-docosadienoyl-CoA + 0.0005 (15Z)-tetracosenoyl-CoA + 0.0039 (4Z,7Z,10Z,13Z,16Z)-docosapentaenoyl-CoA + 0.0252 (4Z,7Z,10Z,13Z,16Z,19Z)-docosahexaenoyl-CoA + 0.0005 (5Z,8Z,11Z)-eicosatrienoyl-CoA + 0.0109 (5Z,8Z,11Z,14Z,17Z)-eicosapentaenoyl-CoA + 0.0005 (6Z,9Z)-octadecadienoyl-CoA + 0.0026 (6Z,9Z,12Z,15Z)-octadecatetraenoyl-CoA + 0.0005 (6Z,9Z,12Z,15Z,18Z)-tetracosapentaenoyl-CoA + 0.0005 (6Z,9Z,12Z,15Z,18Z,21Z)-tetracosahexaenoyl-CoA + 0.0005 (7Z)-octadecenoyl-CoA + 0.0005 (7Z)-tetradecenoyl-CoA + 0.0011 (7Z,10Z,13Z,16Z)-docosatetraenoyl-CoA + 0.0056 (7Z,10Z,13Z,16Z,19Z)-docosapentaenoyl-CoA + 0.0005 (8Z,11Z)-eicosadienoyl-CoA + 0.0178 (8Z,11Z,14Z,17Z)-eicosatetraenoyl-CoA + 0.0005 (9E)-octadecenoyl-CoA + 0.0005 (9E)-tetradecenoyl-CoA + 0.0005 (9Z,12Z,15Z,18Z)-tetracosatetraenoyl-CoA + 0.0005 (9Z,12Z,15Z,18Z,21Z)-tetracosapentaenoyl-CoA + 0.0005 10,13,16,19-docosatetraenoyl-CoA + 0.0005 10,13,16-docosatrienoyl-CoA + 0.0005 12,15,18,21-tetracosatetraenoyl-CoA + 0.0005 13,16,19-docosatrienoyl-CoA + 0.0005 5-tetradecenoyl-CoA + 0.0105 7-hexadecenoyl-CoA + 0.0005 9-eicosenoyl-CoA + 0.0005 9-heptadecenoyl-CoA + 0.0709 arachidonoyl-CoA + 0.0271 cis-vaccenoyl-CoA + 0.0228 dihomo-gamma-linolenoyl-CoA + 0.0005 docosanoyl-CoA + 0.0005 eicosanoyl-CoA + 0.0036 gamma-linolenoyl-CoA + 0.0005 heneicosanoyl-CoA + 0.0005 heptadecanoyl-CoA + 0.0005 hexacosanoyl-CoA + 0.0005 hexacosenoyl-CoA + 0.0005 lauroyl-CoA + 0.0047 linolenoyl-CoA + 0.2479 linoleoyl-CoA + 0.0054 myristoyl-CoA + 0.0005 nonadecanoyl-CoA + 0.1143 oleoyl-CoA + 0.0005 palmitoleoyl-CoA + 0.2781 palmitoyl-CoA + 0.0005 pentadecanoyl-CoA + 0.1271 stearoyl-CoA + 0.0005 tetracosanoyl-CoA + 0.0005 tricosanoyl-CoA + 0.0005 tridecanoyl-CoA => acyl-CoA-LD-PC pool (liver tissue)  (cytosol)
   Evidence: PMID 16137925

43. acyl-CoA-LD-PE pool (liver tissue) formation
   0.0005 (10Z)-heptadecenoyl-CoA + 0.0005 (11Z)-docosenoyl-CoA + 0.0005 (11Z)-eicosenoyl-CoA + 0.0005 (11Z,14Z)-eicosadienoyl-CoA + 0.0005 (11Z,14Z,17Z)-eicosatrienoyl-CoA + 0.0005 (13Z)-docosenoyl-CoA + 0.0005 (13Z)-eicosenoyl-CoA + 0.0005 (13Z)-octadecenoyl-CoA + 0.0005 (13Z,16Z)-docosadienoyl-CoA + 0.0005 (15Z)-tetracosenoyl-CoA + 0.0052 (4Z,7Z,10Z,13Z,16Z)-docosapentaenoyl-CoA + 0.0459 (4Z,7Z,10Z,13Z,16Z,19Z)-docosahexaenoyl-CoA + 0.0005 (5Z,8Z,11Z)-eicosatrienoyl-CoA + 0.0221 (5Z,8Z,11Z,14Z,17Z)-eicosapentaenoyl-CoA + 0.0005 (6Z,9Z)-octadecadienoyl-CoA + 0.0025 (6Z,9Z,12Z,15Z)-octadecatetraenoyl-CoA + 0.0005 (6Z,9Z,12Z,15Z,18Z)-tetracosapentaenoyl-CoA + 0.0005 (6Z,9Z,12Z,15Z,18Z,21Z)-tetracosahexaenoyl-CoA + 0.0005 (7Z)-octadecenoyl-CoA + 0.0005 (7Z)-tetradecenoyl-CoA + 0.0007 (7Z,10Z,13Z,16Z)-docosatetraenoyl-CoA + 0.0067 (7Z,10Z,13Z,16Z,19Z)-docosapentaenoyl-CoA + 0.0005 (8Z,11Z)-eicosadienoyl-CoA + 0.0163 (8Z,11Z,14Z,17Z)-eicosatetraenoyl-CoA + 0.0005 (9E)-octadecenoyl-CoA + 0.0005 (9E)-tetradecenoyl-CoA + 0.0005 (9Z,12Z,15Z,18Z)-tetracosatetraenoyl-CoA + 0.0005 (9Z,12Z,15Z,18Z,21Z)-tetracosapentaenoyl-CoA + 0.0005 10,13,16,19-docosatetraenoyl-CoA + 0.0005 10,13,16-docosatrienoyl-CoA + 0.0005 12,15,18,21-tetracosatetraenoyl-CoA + 0.0005 13,16,19-docosatrienoyl-CoA + 0.0005 5-tetradecenoyl-CoA + 0.0327 7-hexadecenoyl-CoA + 0.0005 9-eicosenoyl-CoA + 0.0005 9-heptadecenoyl-CoA + 0.2125 arachidonoyl-CoA + 0.0285 cis-vaccenoyl-CoA + 0.0411 dihomo-gamma-linolenoyl-CoA + 0.0005 docosanoyl-CoA + 0.0005 eicosanoyl-CoA + 0.0011 gamma-linolenoyl-CoA + 0.0005 heneicosanoyl-CoA + 0.0005 heptadecanoyl-CoA + 0.0005 hexacosanoyl-CoA + 0.0005 hexacosenoyl-CoA + 0.0005 lauroyl-CoA + 0.0166 linolenoyl-CoA + 0.1312 linoleoyl-CoA + 0.0319 myristoyl-CoA + 0.0005 nonadecanoyl-CoA + 0.0619 oleoyl-CoA + 0.0005 palmitoleoyl-CoA + 0.1243 palmitoyl-CoA + 0.0005 pentadecanoyl-CoA + 0.1983 stearoyl-CoA + 0.0005 tetracosanoyl-CoA + 0.0005 tricosanoyl-CoA + 0.0005 tridecanoyl-CoA => acyl-CoA-LD-PE pool (liver tissue)  (cytosol)
   Evidence: PMID 16137926

44. acyl-CoA-LD-PS pool (liver tissue) formation
   0.0005 (10Z)-heptadecenoyl-CoA + 0.0005 (11Z)-docosenoyl-CoA + 0.0005 (11Z)-eicosenoyl-CoA + 0.0005 (11Z,14Z)-eicosadienoyl-CoA + 0.0005 (11Z,14Z,17Z)-eicosatrienoyl-CoA + 0.0005 (13Z)-docosenoyl-CoA + 0.0005 (13Z)-eicosenoyl-CoA + 0.0005 (13Z)-octadecenoyl-CoA + 0.0005 (13Z,16Z)-docosadienoyl-CoA + 0.0005 (15Z)-tetracosenoyl-CoA + 0.0055 (4Z,7Z,10Z,13Z,16Z)-docosapentaenoyl-CoA + 0.0931 (4Z,7Z,10Z,13Z,16Z,19Z)-docosahexaenoyl-CoA + 0.0005 (5Z,8Z,11Z)-eicosatrienoyl-CoA + 0.0286 (5Z,8Z,11Z,14Z,17Z)-eicosapentaenoyl-CoA + 0.0005 (6Z,9Z)-octadecadienoyl-CoA + 0.0025 (6Z,9Z,12Z,15Z)-octadecatetraenoyl-CoA + 0.0005 (6Z,9Z,12Z,15Z,18Z)-tetracosapentaenoyl-CoA + 0.0005 (6Z,9Z,12Z,15Z,18Z,21Z)-tetracosahexaenoyl-CoA + 0.0005 (7Z)-octadecenoyl-CoA + 0.0005 (7Z)-tetradecenoyl-CoA + 0.0043 (7Z,10Z,13Z,16Z)-docosatetraenoyl-CoA + 0.0329 (7Z,10Z,13Z,16Z,19Z)-docosapentaenoyl-CoA + 0.0005 (8Z,11Z)-eicosadienoyl-CoA + 0.0174 (8Z,11Z,14Z,17Z)-eicosatetraenoyl-CoA + 0.0005 (9E)-octadecenoyl-CoA + 0.0005 (9E)-tetradecenoyl-CoA + 0.0005 (9Z,12Z,15Z,18Z)-tetracosatetraenoyl-CoA + 0.0005 (9Z,12Z,15Z,18Z,21Z)-tetracosapentaenoyl-CoA + 0.0005 10,13,16,19-docosatetraenoyl-CoA + 0.0005 10,13,16-docosatrienoyl-CoA + 0.0005 12,15,18,21-tetracosatetraenoyl-CoA + 0.0005 13,16,19-docosatrienoyl-CoA + 0.0005 5-tetradecenoyl-CoA + 0.0058 7-hexadecenoyl-CoA + 0.0005 9-eicosenoyl-CoA + 0.0005 9-heptadecenoyl-CoA + 0.2005 arachidonoyl-CoA + 0.0131 cis-vaccenoyl-CoA + 0.0089 dihomo-gamma-linolenoyl-CoA + 0.0005 docosanoyl-CoA + 0.0005 eicosanoyl-CoA + 0.0011 gamma-linolenoyl-CoA + 0.0005 heneicosanoyl-CoA + 0.0005 heptadecanoyl-CoA + 0.0005 hexacosanoyl-CoA + 0.0005 hexacosenoyl-CoA + 0.0005 lauroyl-CoA + 0.0035 linolenoyl-CoA + 0.0177 linoleoyl-CoA + 0.0055 myristoyl-CoA + 0.0005 nonadecanoyl-CoA + 0.0323 oleoyl-CoA + 0.0005 palmitoleoyl-CoA + 0.0337 palmitoyl-CoA + 0.0005 pentadecanoyl-CoA + 0.4731 stearoyl-CoA + 0.0005 tetracosanoyl-CoA + 0.0005 tricosanoyl-CoA + 0.0005 tridecanoyl-CoA => acyl-CoA-LD-PS pool (liver tissue)  (cytosol)
   Evidence: PMID 16137927

45. acyl-CoA-LD-PI pool (liver tissue) formation
   0.0005 (10Z)-heptadecenoyl-CoA + 0.0005 (11Z)-docosenoyl-CoA + 0.0005 (11Z)-eicosenoyl-CoA + 0.0005 (11Z,14Z)-eicosadienoyl-CoA + 0.0005 (11Z,14Z,17Z)-eicosatrienoyl-CoA + 0.0005 (13Z)-docosenoyl-CoA + 0.0005 (13Z)-eicosenoyl-CoA + 0.0005 (13Z)-octadecenoyl-CoA + 0.0005 (13Z,16Z)-docosadienoyl-CoA + 0.0005 (15Z)-tetracosenoyl-CoA + 0.0124 (4Z,7Z,10Z,13Z,16Z)-docosapentaenoyl-CoA + 0.0269 (4Z,7Z,10Z,13Z,16Z,19Z)-docosahexaenoyl-CoA + 0.0005 (5Z,8Z,11Z)-eicosatrienoyl-CoA + 0.0043 (5Z,8Z,11Z,14Z,17Z)-eicosapentaenoyl-CoA + 0.0005 (6Z,9Z)-octadecadienoyl-CoA + 0.0027 (6Z,9Z,12Z,15Z)-octadecatetraenoyl-CoA + 0.0005 (6Z,9Z,12Z,15Z,18Z)-tetracosapentaenoyl-CoA + 0.0005 (6Z,9Z,12Z,15Z,18Z,21Z)-tetracosahexaenoyl-CoA + 0.0005 (7Z)-octadecenoyl-CoA + 0.0005 (7Z)-tetradecenoyl-CoA + 0.0031 (7Z,10Z,13Z,16Z)-docosatetraenoyl-CoA + 0.0101 (7Z,10Z,13Z,16Z,19Z)-docosapentaenoyl-CoA + 0.0005 (8Z,11Z)-eicosadienoyl-CoA + 0.0179 (8Z,11Z,14Z,17Z)-eicosatetraenoyl-CoA + 0.0005 (9E)-octadecenoyl-CoA + 0.0005 (9E)-tetradecenoyl-CoA + 0.0005 (9Z,12Z,15Z,18Z)-tetracosatetraenoyl-CoA + 0.0005 (9Z,12Z,15Z,18Z,21Z)-tetracosapentaenoyl-CoA + 0.0005 10,13,16,19-docosatetraenoyl-CoA + 0.0005 10,13,16-docosatrienoyl-CoA + 0.0005 12,15,18,21-tetracosatetraenoyl-CoA + 0.0005 13,16,19-docosatrienoyl-CoA + 0.0005 5-tetradecenoyl-CoA + 0.0053 7-hexadecenoyl-CoA + 0.0005 9-eicosenoyl-CoA + 0.0005 9-heptadecenoyl-CoA + 0.2118 arachidonoyl-CoA + 0.0266 cis-vaccenoyl-CoA + 0.0228 dihomo-gamma-linolenoyl-CoA + 0.0005 docosanoyl-CoA + 0.0005 eicosanoyl-CoA + 0.0012 gamma-linolenoyl-CoA + 0.0005 heneicosanoyl-CoA + 0.0005 heptadecanoyl-CoA + 0.0005 hexacosanoyl-CoA + 0.0005 hexacosenoyl-CoA + 0.0005 lauroyl-CoA + 0.0019 linolenoyl-CoA + 0.0678 linoleoyl-CoA + 0.0056 myristoyl-CoA + 0.0005 nonadecanoyl-CoA + 0.136 oleoyl-CoA + 0.0005 palmitoleoyl-CoA + 0.0678 palmitoyl-CoA + 0.0005 pentadecanoyl-CoA + 0.3553 stearoyl-CoA + 0.0005 tetracosanoyl-CoA + 0.0005 tricosanoyl-CoA + 0.0005 tridecanoyl-CoA => acyl-CoA-LD-PI pool (liver tissue)  (cytosol)
   Evidence: PMID 16137928

46. acyl-CoA-LD-SM pool (liver tissue) formation
   0.002 (10Z)-heptadecenoyl-CoA + 0.002 (11Z)-docosenoyl-CoA + 0.002 (11Z)-eicosenoyl-CoA + 0.002 (11Z,14Z)-eicosadienoyl-CoA + 0.002 (11Z,14Z,17Z)-eicosatrienoyl-CoA + 0.002 (13Z)-docosenoyl-CoA + 0.002 (13Z)-eicosenoyl-CoA + 0.002 (13Z)-octadecenoyl-CoA + 0.002 (13Z,16Z)-docosadienoyl-CoA + 0.002 (15Z)-tetracosenoyl-CoA + 0.002 (4Z,7Z,10Z,13Z,16Z)-docosapentaenoyl-CoA + 0.003 (4Z,7Z,10Z,13Z,16Z,19Z)-docosahexaenoyl-CoA + 0.002 (5Z,8Z,11Z)-eicosatrienoyl-CoA + 0.0068 (5Z,8Z,11Z,14Z,17Z)-eicosapentaenoyl-CoA + 0.002 (6Z,9Z)-octadecadienoyl-CoA + 0.002 (6Z,9Z,12Z,15Z)-octadecatetraenoyl-CoA + 0.002 (6Z,9Z,12Z,15Z,18Z)-tetracosapentaenoyl-CoA + 0.002 (6Z,9Z,12Z,15Z,18Z,21Z)-tetracosahexaenoyl-CoA + 0.002 (7Z)-octadecenoyl-CoA + 0.002 (7Z)-tetradecenoyl-CoA + 0.002 (7Z,10Z,13Z,16Z)-docosatetraenoyl-CoA + 0.002 (7Z,10Z,13Z,16Z,19Z)-docosapentaenoyl-CoA + 0.002 (8Z,11Z)-eicosadienoyl-CoA + 0.002 (8Z,11Z,14Z,17Z)-eicosatetraenoyl-CoA + 0.002 (9E)-octadecenoyl-CoA + 0.002 (9E)-tetradecenoyl-CoA + 0.002 (9Z,12Z,15Z,18Z)-tetracosatetraenoyl-CoA + 0.002 (9Z,12Z,15Z,18Z,21Z)-tetracosapentaenoyl-CoA + 0.002 10,13,16,19-docosatetraenoyl-CoA + 0.002 10,13,16-docosatrienoyl-CoA + 0.002 12,15,18,21-tetracosatetraenoyl-CoA + 0.002 13,16,19-docosatrienoyl-CoA + 0.002 5-tetradecenoyl-CoA + 0.0358 7-hexadecenoyl-CoA + 0.002 9-eicosenoyl-CoA + 0.002 9-heptadecenoyl-CoA + 0.0136 arachidonoyl-CoA + 0.0453 cis-vaccenoyl-CoA + 0.002 dihomo-gamma-linolenoyl-CoA + 0.002 docosanoyl-CoA + 0.002 eicosanoyl-CoA + 0.002 gamma-linolenoyl-CoA + 0.002 heneicosanoyl-CoA + 0.002 heptadecanoyl-CoA + 0.002 hexacosanoyl-CoA + 0.002 hexacosenoyl-CoA + 0.002 lauroyl-CoA + 0.0075 linolenoyl-CoA + 0.025 linoleoyl-CoA + 0.011 myristoyl-CoA + 0.002 nonadecanoyl-CoA + 0.061 oleoyl-CoA + 0.002 palmitoleoyl-CoA + 0.557 palmitoyl-CoA + 0.002 pentadecanoyl-CoA + 0.138 stearoyl-CoA + 0.002 tetracosanoyl-CoA + 0.002 tricosanoyl-CoA + 0.002 tridecanoyl-CoA => acyl-CoA-LD-SM pool (liver tissue)  (cytosol)
   Evidence: PMID 16137929

47. acyl-CoA-bile-PC pool formation
   0.0001 (10Z)-heptadecenoyl-CoA + 0.0001 (11Z)-docosenoyl-CoA + 0.0001 (11Z)-eicosenoyl-CoA + 0.0001 (11Z,14Z)-eicosadienoyl-CoA + 0.0001 (11Z,14Z,17Z)-eicosatrienoyl-CoA + 0.0001 (13Z)-docosenoyl-CoA + 0.0001 (13Z)-eicosenoyl-CoA + 0.0001 (13Z)-octadecenoyl-CoA + 0.0001 (13Z,16Z)-docosadienoyl-CoA + 0.0001 (15Z)-tetracosenoyl-CoA + 0.0016 (4Z,7Z,10Z,13Z,16Z)-docosapentaenoyl-CoA + 0.0081 (4Z,7Z,10Z,13Z,16Z,19Z)-docosahexaenoyl-CoA + 0.0001 (5Z,8Z,11Z)-eicosatrienoyl-CoA + 0.0003 (5Z,8Z,11Z,14Z,17Z)-eicosapentaenoyl-CoA + 0.0001 (6Z,9Z)-octadecadienoyl-CoA + 0.0025 (6Z,9Z,12Z,15Z)-octadecatetraenoyl-CoA + 0.0001 (6Z,9Z,12Z,15Z,18Z)-tetracosapentaenoyl-CoA + 0.0001 (6Z,9Z,12Z,15Z,18Z,21Z)-tetracosahexaenoyl-CoA + 0.0001 (7Z)-octadecenoyl-CoA + 0.0001 (7Z)-tetradecenoyl-CoA + 0.0032 (7Z,10Z,13Z,16Z)-docosatetraenoyl-CoA + 0.0018 (7Z,10Z,13Z,16Z,19Z)-docosapentaenoyl-CoA + 0.0001 (8Z,11Z)-eicosadienoyl-CoA + 0.0001 (8Z,11Z,14Z,17Z)-eicosatetraenoyl-CoA + 0.0001 (9E)-octadecenoyl-CoA + 0.0001 (9E)-tetradecenoyl-CoA + 0.0001 (9Z,12Z,15Z,18Z)-tetracosatetraenoyl-CoA + 0.0001 (9Z,12Z,15Z,18Z,21Z)-tetracosapentaenoyl-CoA + 0.0001 10,13,16,19-docosatetraenoyl-CoA + 0.0001 10,13,16-docosatrienoyl-CoA + 0.0001 12,15,18,21-tetracosatetraenoyl-CoA + 0.0001 13,16,19-docosatrienoyl-CoA + 0.0001 5-tetradecenoyl-CoA + 0.0229 7-hexadecenoyl-CoA + 0.0001 9-eicosenoyl-CoA + 0.0001 9-heptadecenoyl-CoA + 0.0521 arachidonoyl-CoA + 0.0217 cis-vaccenoyl-CoA + 0.0023 dihomo-gamma-linolenoyl-CoA + 0.0001 docosanoyl-CoA + 0.0001 eicosanoyl-CoA + 0.003 gamma-linolenoyl-CoA + 0.0001 heneicosanoyl-CoA + 0.0001 heptadecanoyl-CoA + 0.0001 hexacosanoyl-CoA + 0.0001 hexacosenoyl-CoA + 0.0001 lauroyl-CoA + 0.0119 linolenoyl-CoA + 0.281 linoleoyl-CoA + 0.0024 myristoyl-CoA + 0.0001 nonadecanoyl-CoA + 0.4226 oleoyl-CoA + 0.0001 palmitoleoyl-CoA + 0.12 palmitoyl-CoA + 0.0001 pentadecanoyl-CoA + 0.0384 stearoyl-CoA + 0.0001 tetracosanoyl-CoA + 0.0001 tricosanoyl-CoA + 0.0001 tridecanoyl-CoA => acyl-CoA-bile-PC pool  (cytosol)
   Evidence: PMID 3111757

48. cholesterol-ester pool formation and breakdown
   cholesterol-ester pool <=> 0.0004 cholesterol-ester-10,13,16,19-docosa + 0.0004 cholesterol-ester-10,13,16-docosa + 0.0004 cholesterol-ester-10-hepta + 0.0004 cholesterol-ester-11,14,17-eico + 0.0004 cholesterol-ester-11,14-eicosa + 0.0004 cholesterol-ester-11-docose + 0.0004 cholesterol-ester-11-eico + 0.0004 cholesterol-ester-12,15,18,21-tetracosa + 0.0004 cholesterol-ester-13,16,19-doco + 0.0004 cholesterol-ester-13,16-docosa + 0.0004 cholesterol-ester-13-docose + 0.0004 cholesterol-ester-13-eicose + 0.0004 cholesterol-ester-13-octade + 0.0004 cholesterol-ester-15-tetra + 0.0278 cholesterol-ester-4,7,10,13,16,19-doco + 0.0038 cholesterol-ester-4,7,10,13,16-docosa + 0.0116 cholesteryl (5Z,8Z,11Z,14Z,17Z)-eicosapentaenoate + 0.0004 cholesterol-ester-5,8,11-eico + 0.0004 cholesterol-ester-5-tetra + 0.0004 cholesterol-ester-6,9,12,15,18,21-tetra + 0.0004 cholesterol-ester-6,9,12,15,18-tetraco + 0.0025 cholesterol-ester-6,9,12,15-octa + 0.0004 cholesterol-ester-6,9-octa + 0.0059 cholesterol-ester-7,10,13,16,19-docosa + 0.0014 cholesterol-ester-7,10,13,16-docosa + 0.0004 cholesterol-ester-7-hexa + 0.0004 cholesterol-ester-7-octade + 0.0004 cholesterol-ester-7-tetrade + 0.0115 cholesterol-ester-8,11,14,17-eico + 0.0004 cholesterol-ester-8,11-eico + 0.0004 cholesterol-ester-9,12,15,18,21-tetra + 0.0004 cholesterol-ester-9,12,15,18-tetraco + 0.0004 cholesterol-ester-9-eicose + 0.0004 cholesterol-ester-9-heptade + 0.0004 cholesterol-ester-9-octa + 0.0004 cholesterol-ester-9-tetrade + 0.1083 cholesterol-ester-arach + 0.025 cholesterol-ester-cis-vac + 0.0215 cholesterol-ester-dihomo-gamma + 0.0004 cholesterol-ester-docosa + 0.0004 cholesterol-ester-eico + 0.0029 cholesterol-ester-gamma-lin + 0.0004 cholesterol-ester-heneico + 0.0004 cholesterol-ester-hepta + 0.0004 cholesterol-ester-hexacosa + 0.0004 cholesterol-ester-hexecose + 0.0004 cholesterol-ester-laur + 0.1915 cholesterol-ester-lin + 0.0084 cholesterol-ester-linolen + 0.0133 cholesterol-ester-myrist + 0.0004 cholesterol-ester-nanode + 0.1545 cholesterol-ester-ol + 0.222 cholesterol-ester-palm + 0.0219 cholesterol-ester-palmn + 0.0004 cholesterol-ester-penta + 0.1498 cholesterol-ester-stea + 0.0004 cholesterol-ester-tetraco + 0.0004 cholesterol-ester-trico + 0.0004 cholesterol-ester-tridec  (endoplasmic reticulum)

Subsystem: Pool reactions